A KEGG organism pathway
Organism: Chlorobium phaeobacteroides DSM 266 (Prokaryotes > Bacteria > Chlorobiota > Chlorobium)
The steps and any description are KEGG's general ones. This genome's genes are matched to them by orthology.

Reactions
- 1D-myo-Inositol 3-phosphate => myo-Inositol. 1D-myo-Inositol 3-phosphate + H2O <=> myo-Inositol + Orthophosphate (R01187, EC 3.1.3.25). Catalysed by myo-inositol-1(or 4)-monophosphatase: Cpha266_0543.
- Inositol 1-phosphate => myo-Inositol. Inositol 1-phosphate + H2O <=> myo-Inositol + Orthophosphate (R01185, EC 3.1.3.25). Catalysed by myo-inositol-1(or 4)-monophosphatase: Cpha266_0543.
- Glycerone phosphate => D-Glyceraldehyde 3-phosphate. D-Glyceraldehyde 3-phosphate <=> Glycerone phosphate (R01015, EC 5.3.1.1). Catalysed by triosephosphate isomerase (TIM): Cpha266_1852.
- myo-Inositol 4-phosphate => myo-Inositol. myo-Inositol 4-phosphate + H2O <=> myo-Inositol + Orthophosphate (R01186, EC 3.1.3.25). Catalysed by myo-inositol-1(or 4)-monophosphatase: Cpha266_0543.

This pathway is Inositol phosphate metabolism - Chlorobium phaeobacteroides DSM 266.
KEGG pathway cph00562
Class: Metabolism > Carbohydrate metabolism
